iOpol (iAMB-RWTH-Aachen/Opol-GSMM): Starch and sucrose metabolism
Organism: an organism or community that the file does not name
4 reactions and 5 genes.
The model file names no subsystems; reactions are grouped by the subsystem or pathway that their identifiers have in BiGG, VMH, KEGG or MetaCyc, so a group may be only a fragment of its pathway.

- H2O + 1,3-beta-D-Glucan → D-Glucose in the extracellular space. Exo-1,3-beta-glucan glucohydrase (EC 3.2.1.58), encoded by OGAPODRAFT_96880 or OGAPODRAFT_77308.
- H2O + UDP-glucose → 2 H+ + UMP + alpha-D-Glucose 1-phosphate in the cytosol. UDPglucose pyrophosphohydrolase (EC 3.6.1.8), no gene assigned.
- H2O + Trehalose → 2 D-Glucose in the extracellular space. alpha,alpha-trehalase, extracellular (EC 3.2.1.28), encoded by OGAPODRAFT_41784.
- H2O + 1,3-beta-D-Glucan → D-Glucose in the cytosol. Endo-1,3-beta-glucan glucohydrase (EC 3.2.1.58), encoded by OGAPODRAFT_100864 or OGAPODRAFT_96880 or OGAPODRAFT_77308 or OGAPODRAFT_15108.

Genes: OGAPODRAFT_96880, OGAPODRAFT_77308, OGAPODRAFT_41784, OGAPODRAFT_100864, OGAPODRAFT_15108